38289.55 (emmamglass/Bacterial_Pathogens_GENRE_Database): Citrate cycle (TCA cycle)
Organism: Corynebacterium jeikeium
13 reactions and 16 genes.
The model file names no subsystems; reactions are grouped by the subsystem or pathway that their identifiers have in BiGG, VMH, KEGG or MetaCyc, so a group may be only a fragment of its pathway.
Gene identifiers with a prefix, such as coa:DR71_1340, appear to be sequence matches in KEGG and can belong to other species.

- Succinate + Q <-> Fumarate + QH2 in the cytosol. Complex_II (EC 1.3.5.1), encoded by coa:DR71_1340 or coa:DR71_1338 or slp:Slip_0223 or coa:DR71_1339 or caba:SBC2_75270 or lpg:BB562_15910.
- L-Malate <-> H2O + Fumarate in the cytosol. Fumarate Hydratase (EC 4.2.1.2), encoded by coa:DR71_490.
- L-Malate + NAD <-> Oxaloacetate + NADH + H+ in the cytosol. Malate Dehydrogenase (Nad) (EC 1.1.1.299, 1.1.1.37), encoded by coa:DR71_1712.
- H2O + Acetyl-CoA + Oxaloacetate -> CoA + H+ + Citrate in the cytosol. Citrate Synthase (EC 2.3.3.1, 2.3.3.16, 2.3.3.3), encoded by coa:DR71_647.
- Citrate <-> H2O + cis-Aconitate in the cytosol. Aconitate Hydratase (EC 4.2.1.3, 4.2.1.4), encoded by coa:DR71_26.
- cis-Aconitate + H2O <-> Isocitrate in the cytosol. Aconitate Hydratase, Cytoplasmic, Putative / Citrate Hydro-Lyase/Aconitase, Putative (EC 4.2.1.3), encoded by coa:DR71_26.
- Isocitrate + NADP <-> NADPH + H+ + Oxalosuccinate in the cytosol. Isocitrate:Nadp+ Oxidoreductase (EC 1.1.1.42), encoded by btr:BT_2082 or coa:DR71_1530.
- Oxalosuccinate + H+ -> CO2 + 2-Oxoglutarate in the cytosol. IDH (ambiguous) (EC 1.1.1.42, 4.1.1.-), encoded by btr:BT_2082 or coa:DR71_1530.
- 2-Oxoglutarate + TPP + H+ -> 3-Carboxy-1-hydroxypropyl-ThPP + CO2 in the cytosol. 2-Oxoglutarate Dehydrogenase E1 Component, Putative / Oxoglutarate Decarboxylase, Putative / Alpha-Ketoglutaric Dehydrogenase, Putative (EC 1.2.4.2), encoded by cgl:NCgl1084.
- 3-Carboxy-1-hydroxypropyl-ThPP + Enzyme N6-(lipoyl)lysine <-> S-Succinyldihydrolipoamide-E + TPP in the cytosol. 2-oxoglutarate dehydrogenase E1 component, putative / oxoglutarate decarboxylase, putative / alpha-ketoglutaric dehydrogenase, putative (EC 1.2.4.2), encoded by cgl:NCgl1084.
- Succinyl-CoA + Dihydrolipoamide-E <-> S-Succinyldihydrolipoamide-E + CoA in the cytosol. 2-oxoacid dehydrogenase family protein (EC 2.3.1.61), encoded by clw:CLAC_08090.
- L-Malate + A <-> Oxaloacetate + AH2 in the cytosol. (S)-Malate:(acceptor) oxidoreductase (EC 1.1.5.4), encoded by coa:DR71_2016.
- ATP + Pyruvate + H2CO3 -> ADP + Phosphate + Oxaloacetate + H+ in the cytosol. Pyruvic Carboxylase (EC 6.4.1.1), encoded by mvq:MYVA_2049.

Genes: coa:DR71_1340, coa:DR71_1338, slp:Slip_0223, coa:DR71_1339, caba:SBC2_75270, lpg:BB562_15910, coa:DR71_1712, btr:BT_2082, coa:DR71_1530, coa:DR71_26, cgl:NCgl1084, mvq:MYVA_2049, clw:CLAC_08090, coa:DR71_647, coa:DR71_2016, coa:DR71_490